Cofactor and Prosthetic Group Biosynthesis in Escherichia coli str. K-12 substr. MG1655 (part 1 of 2)
Subsystem of eco_cell (igem2016-uoft-drylab/gol_FBA), a genome-scale metabolic model of Escherichia coli str. K-12 substr. MG1655. It holds 219 reactions and 179 genes.

- apoprotein + CoA → H+ + acyl carrier protein + Adenosine 3',5'-bisphosphate in the cytoplasm. acyl-carrier protein synthase (EC 2.7.8.7), encoded by acpT [b3475] or acpS [b2563].
- chorismate + L-Glutamine → 4-amino-4-deoxychorismate + L-Glutamate in the cytoplasm. 4-amino-4-deoxychorismate synthase (EC 2.6.1.85), encoded by pabA [b3360] and pabB [b1812].
- 4-amino-4-deoxychorismate → 4-Aminobenzoate + Pyruvate + H+ in the cytoplasm. 4-aminobenzoate synthase (EC 4.1.3.38), encoded by pabC [b1096].
- 4-Aminobenzoate + 6-hydroxymethyl-dihydropterin pyrophosphate → Diphosphate + Dihydropteroate in the cytoplasm. dihydropteroate synthase (EC 2.5.1.15), encoded by folP [b3177].
- L-Glutamate + Dihydropteroate + ATP → H+ + 7,8-Dihydrofolate + ADP + Phosphate in the cytoplasm. dihydrofolate synthase (EC 6.3.2.12), encoded by folC [b2315].
- 7,8-Dihydrofolate + H+ + NADPH ⇌ 5,6,7,8-Tetrahydrofolate + NADP+ in the cytoplasm. dihydrofolate reductase (EC 1.5.1.3), encoded by folM [b1606] or folA [b0048].
- Pyruvate + Glyceraldehyde 3-phosphate + H+ → 1-deoxy-D-xylulose 5-phosphate + CO2 in the cytoplasm. 1-deoxy-D-xylulose 5-phosphate synthase (EC 2.2.1.7), encoded by dxs [b0420].
- 1-deoxy-D-xylulose 5-phosphate + NADPH + H+ → 2-C-methyl-D-erythritol 4-phosphate + NADP+ in the cytoplasm. 1-deoxy-D-xylulose reductoisomerase (EC 1.1.1.267), encoded by dxr [b0173].
- 2-C-methyl-D-erythritol 4-phosphate + H+ + CTP → Diphosphate + 4-(cytidine 5'-diphospho)-2-C-methyl-D-erythritol in the cytoplasm. 2-C-methyl-D-erythritol 4-phosphate cytidylyltransferase (EC 2.7.7.60), encoded by ispD [b2747].
- 4-(cytidine 5'-diphospho)-2-C-methyl-D-erythritol + ATP → H+ + ADP + 2-phospho-4-(cytidine 5'-diphospho)-2-C-methyl-D-erythritol in the cytoplasm. 4-(cytidine 5'-diphospho)-2-C-methyl-D-erythritol kinase (EC 2.7.1.148), encoded by ispE [b1208].
- 2-phospho-4-(cytidine 5'-diphospho)-2-C-methyl-D-erythritol → 2-C-methyl-D-erythritol 2,4-cyclodiphosphate + CMP in the cytoplasm. 2-C-methyl-D-erythritol 2,4-cyclodiphosphate synthase (EC 4.6.1.12), encoded by ispF [b2746].
- H+ + 2 Flavodoxin reduced + 2-C-methyl-D-erythritol 2,4-cyclodiphosphate → 2 flavodoxin semi oxidized + 1-hydroxy-2-methyl-2-(E)-butenyl 4-diphosphate + H2O in the cytoplasm. 2C-methyl-D-erythritol 2,4 cyclodiphosphate dehydratase, encoded by (fldB [b2895] and ispG [b2515]) or (fldA [b0684] and ispG [b2515]).
- H+ + NADH + 1-hydroxy-2-methyl-2-(E)-butenyl 4-diphosphate → H2O + Dimethylallyl diphosphate + NAD+ in the cytoplasm. 1-hydroxy-2-methyl-2-(E)-butenyl 4-diphosphate reductase (dmpp) (EC 1.17.1.2), encoded by ispH [b0029].
- Dimethylallyl diphosphate + Isopentenyl diphosphate → Diphosphate + Geranyl diphosphate in the cytoplasm. dimethylallyltranstransferase (EC 2.5.1.1), encoded by ispA [b0421].
- Geranyl diphosphate + Isopentenyl diphosphate → Diphosphate + Farnesyl diphosphate in the cytoplasm. geranyltranstransferase (EC 2.5.1.10), encoded by ispA [b0421].
- Protoheme + Farnesyl diphosphate + H2O → Heme O + Diphosphate in the cytoplasm. Heme O synthase (EC 2.5.1.-), encoded by cyoE [b0428].
- Farnesyl diphosphate + 5 Isopentenyl diphosphate → 5 Diphosphate + all-trans-Octaprenyl diphosphate in the cytoplasm. Octaprenyl pyrophosphate synthase (EC 2.5.1.90), encoded by ispB [b3187].
- H+ + 1,4-Dihydroxy-2-naphthoate + all-trans-Octaprenyl diphosphate → 2-Demethylmenaquinol 8 + Diphosphate + CO2 in the cytoplasm. 1,4-dihydroxy-2-naphthoate octaprenyltransferase (EC 2.5.1.74), encoded by menA [b3930].
- S-Adenosyl-L-methionine + 2-Demethylmenaquinol 8 → S-Adenosyl-L-homocysteine + H+ + Menaquinol 8 in the cytoplasm. S-adenosylmethione:2-demthylmenaquinole methyltransferase (menaquinone 8) (EC 2.1.1.163), encoded by ubiE [b3833].
- 4-Hydroxybenzoate + all-trans-Octaprenyl diphosphate → 3-Octaprenyl-4-hydroxybenzoate + Diphosphate in the cytoplasm. Hydroxybenzoate octaprenyltransferase (EC 2.5.1.39), encoded by ubiA [b4040].
- 3-Octaprenyl-4-hydroxybenzoate + H+ → 2-Octaprenylphenol + CO2 in the cytoplasm. Octaprenyl-hydroxybenzoate decarboxylase (EC 4.1.1.98), encoded by ubiD [b3843] and ubiX [b2311].
- 2-Octaprenylphenol + 0.5 O2 → 2-Octaprenyl-6-hydroxyphenol in the cytoplasm. 2-Octaprenylphenol hydroxylase, encoded by ubiB [b3835].
- S-Adenosyl-L-methionine + 2-Octaprenyl-6-hydroxyphenol → 2-Octaprenyl-6-methoxyphenol + H+ + S-Adenosyl-L-homocysteine in the cytoplasm. 2-octaprenyl-6-hydroxyphenol methylase (EC 2.1.1.222), encoded by ubiG [b2232].
- 2-Octaprenyl-6-methoxyphenol + 0.5 O2 → 2-Octaprenyl-6-methoxy-1,4-benzoquinol in the cytoplasm. 2-octaprenyl-6-methoxyphenol hydroxylase, encoded by ubiH [b2907].
- S-Adenosyl-L-methionine + 2-Octaprenyl-6-methoxy-1,4-benzoquinol → H+ + 2-Octaprenyl-3-methyl-6-methoxy- 1,4-benzoquinol + S-Adenosyl-L-homocysteine in the cytoplasm. 2-Octaprenyl-6-methoxy-benzoquinol methylase (EC 2.1.1.201), encoded by ubiE [b3833].
- 2-Octaprenyl-3-methyl-6-methoxy- 1,4-benzoquinol + 0.5 O2 → 2-Octaprenyl-3-methyl-5-hydroxy-6-methoxy-1,4-benzoquinol in the cytoplasm. 2-Octaprenyl-3-methyl-6-methoxy-1,4-benzoquinol hydroxylase, encoded by ubiF [b0662].
- S-Adenosyl-L-methionine + 2-Octaprenyl-3-methyl-5-hydroxy-6-methoxy-1,4-benzoquinol → H+ + S-Adenosyl-L-homocysteine + Ubiquinol-8 in the cytoplasm. 3-Dimethylubiquinonol 3-methyltransferase (EC 2.1.1.64), encoded by ubiG [b2232].
- NAD+ + 3 H2O + 2 ATP + 2-Octaprenyl-3-methyl-6-methoxy- 1,4-benzoquinol → 3 H+ + NADH + 2 ADP + 2-Octaprenyl-3-methyl-5-hydroxy-6-methoxy-1,4-benzoquinol + 2 Phosphate in the cytoplasm. 2-Octaprenyl-3-methyl-6-methoxy-1,4-benzoquinol hydroxylase (anaerobic), no gene assigned.
- 2-Octaprenyl-6-methoxyphenol + NAD+ + 3 H2O + 2 ATP → 3 H+ + NADH + 2-Octaprenyl-6-methoxy-1,4-benzoquinol + 2 ADP + 2 Phosphate in the cytoplasm. 2-octaprenyl-6-methoxyphenol hydroxylase (anaerobic), no gene assigned.
- 2-Octaprenylphenol + NAD+ + 3 H2O + 2 ATP → 3 H+ + 2-Octaprenyl-6-hydroxyphenol + NADH + 2 ADP + 2 Phosphate in the cytoplasm. 2-Octaprenylphenol hydroxylase (anaerobic), no gene assigned.
- Farnesyl diphosphate + 8 Isopentenyl diphosphate → 8 Diphosphate + Undecaprenyl diphosphate in the cytoplasm. Undecaprenyl diphosphate synthase (EC 2.5.1, 2.5.1.31, 2.5.1.), encoded by ispU [b0174].
- Isopentenyl diphosphate ⇌ Dimethylallyl diphosphate in the cytoplasm. isopentenyl-diphosphate D-isomerase (EC 5.3.3.2), encoded by idi [b2889].
- H+ + NADH + 1-hydroxy-2-methyl-2-(E)-butenyl 4-diphosphate → Isopentenyl diphosphate + H2O + NAD+ in the cytoplasm. 1-hydroxy-2-methyl-2-(E)-butenyl 4-diphosphate reductase (ipdp) (EC 1.17.1.2), encoded by ispH [b0029].
- O-Phospho-4-hydroxy-L-threonine + 1-deoxy-D-xylulose 5-phosphate + NAD+ → H+ + 2 H2O + NADH + CO2 + Phosphate + Pyridoxine 5'-phosphate in the cytoplasm. Pyridoxine 5'-phosphate synthase, encoded by pdxA [b0052] and pdxJ [b2564].
- Pyridoxine 5'-phosphate + NAD+ → NADH + H+ + Pyridoxal 5'-phosphate in the cytoplasm. pyridoxine 5'-phosphate oxidase (anaerboic, no gene assigned.
- Pyridoxal 5'-phosphate + D-Alanine → Pyruvate + Pyridoxamine 5'-phosphate in the cytoplasm. D-alanine transaminase, encoded by glyA [b2551] or ltaE [b0870].
- H2O + Pyridoxamine 5'-phosphate → Pyridoxamine + Phosphate in the cytoplasm. hypothetical enyme (EC 3.1.3.74), no gene assigned.
- Pyridoxamine + ATP → ADP + H+ + Pyridoxamine 5'-phosphate in the cytoplasm. pyridoxamine kinase (EC 2.7.1.35), encoded by pdxK [b2418].
- Pyridoxamine 5'-phosphate + H2O + O2 → Ammonium + Hydrogen peroxide + Pyridoxal 5'-phosphate in the cytoplasm. pyridoxamine 5'-phosphate oxidase (EC 1.4.3.5), encoded by pdxH [b1638].
- Pyridoxal 5'-phosphate + L-Alanine → Pyruvate + Pyridoxamine 5'-phosphate in the cytoplasm. alanine transaminase, encoded by ltaE [b0870] or glyA [b2551].
- Pyridoxal 5'-phosphate + H2O → Pyridoxal + Phosphate in the cytoplasm. Pyridoxal 5-phosphate phosphatase (EC 3.1.3.74), encoded by cof [b0446] or yigL [b3826] or ybhA [b0766].
- Pyridoxal + ATP → Pyridoxal 5'-phosphate + ADP + H+ in the cytoplasm. pyridoxal kinase (EC 2.7.1.35), encoded by pdxY [b1636] or pdxK [b2418].
- Pyridoxine 5'-phosphate + O2 → Pyridoxal 5'-phosphate + Hydrogen peroxide in the cytoplasm. pyridoxine 5'-phosphate oxidase (EC 1.4.3.5), encoded by pdxH [b1638].
- Pyridoxine 5'-phosphate + H2O → Pyridoxine + Phosphate in the cytoplasm. Pyridoxine 5-phosphate phosphatase (EC 3.1.3.74), encoded by ybhA [b0766].
- Pyridoxine + ATP → Pyridoxine 5'-phosphate + ADP + H+ in the cytoplasm. pyridoxine kinase (EC 2.7.1.35), encoded by pdxK [b2418].
- IscS with bound sulfur + H+ + NADPH + 1-deoxy-D-xylulose 5-phosphate + dehydroglycine + ATP → NADP+ + 4-Methyl-5-(2-phosphoethyl)-thiazole + 2 H2O + IscS sulfur acceptor protein + AMP + Diphosphate + CO2 in the cytoplasm. thiazole phosphate synthesis, encoded by iscS [b2530] and thiF [b3992] and thiH [b3990] and thiI [b0423] and thiS [b4407].
- 4-Methyl-5-(2-phosphoethyl)-thiazole + 2-Methyl-4-amino-5-hydroxymethylpyrimidine diphosphate + H+ → Diphosphate + Thiamin monophosphate in the cytoplasm. thiamine-phosphate diphosphorylase (EC 2.5.1.3), encoded by thiE [b3993].
- Thiamin monophosphate + ATP → Thiamine diphosphate + ADP in the cytoplasm. thiamine-phosphate kinase (EC 2.7.4.16), encoded by thiL [b0417].
- Thiamine diphosphate + H2O → H+ + Thiamin monophosphate + Phosphate in the cytoplasm. thiamin pyrophosphatase (EC 3.6.1.15), encoded by nudJ [b1134].
- ADP + Thiamine diphosphate + H+ → Phosphate + adenosine thiamine triphosphate in the cytoplasm. ThDP adenylyl transferase (EC 2.7.7), no gene assigned.
- IscS sulfur acceptor protein + L-Cysteine → IscS with bound sulfur + L-Alanine in the cytoplasm. ISC Cysteine desulfuration, encoded by iscS [b2530].
- L-Alanine + Pimeloyl-[acyl-carrier protein] → 8-Amino-7-oxononanoate + acyl carrier protein + CO2 in the cytoplasm. 8-amino-7-oxononanoate synthase (EC 2.3.1.47), encoded by bioF [b0776].
- S-Adenosyl-L-methionine + 8-Amino-7-oxononanoate ⇌ S-Adenosyl-4-methylthio-2-oxobutanoate + 7,8-Diaminononanoate in the cytoplasm. adenosylmethionine-8-amino-7-oxononanoate transaminase (EC 2.6.1.62), encoded by bioA [b0774].
- 7,8-Diaminononanoate + CO2 + ATP → 3 H+ + Dethiobiotin + ADP + Phosphate in the cytoplasm. dethiobiotin synthase (EC 6.3.3.3), encoded by bioD [b0778].
- S-Adenosyl-L-methionine + [2Fe-2S] iron-sulfur cluster + Dethiobiotin → [2Fe-1S] desulfurated iron-sulfur cluster + H+ + L-Methionine + Biotin + 5'-Deoxyadenosine in the cytoplasm. Biotin synthase (EC 2.8.1.6), encoded by bioB [b0775].
- IscS with bound sulfur + [2Fe-1S] desulfurated iron-sulfur cluster + IscU scaffold protein → 4 H+ + IscU with bound [2Fe-2S] cluster + IscS sulfur acceptor protein in the cytoplasm. ISC [2Fe-2S] regeneration, encoded by iscS [b2530] and iscU [b2529].
- 2 IscS with bound sulfur + IscU with bound [2Fe-2S] cluster + FADH2 + 2 Fe2+ → 6 H+ + FAD + IscU with two bound [2Fe-2S] clusters + 2 IscS sulfur acceptor protein in the cytoplasm. ISC [2Fe-2S] Synthesis II, encoded by cyaY [b3807] and iscS [b2530] and iscU [b2529].
- 2 H+ + FADH2 + IscU with two bound [2Fe-2S] clusters → IscU with bound [4Fe-4S] cluster + FAD in the cytoplasm. ISC [4Fe-4S] Reduction, encoded by iscU [b2529].
- 4 H+ + IscU with bound [4Fe-4S] cluster → [4Fe-4S] iron-sulfur cluster + IscU scaffold protein in the cytoplasm. ISC [4Fe-4S] Transfer, encoded by iscA [b2528] and iscU [b2529].
- 2 H+ + 2 [4Fe-4S] iron-sulfur cluster + Hydrogen peroxide → 2 Fe3+ + 2 H2O + 2 [3Fe-4S] damaged iron-sulfur cluster in the cytoplasm. iron-sulfur cluster damage (peroxide, spontaneous), spontaneous (no gene).
- [3Fe-4S] damaged iron-sulfur cluster + Fe2+ → [4Fe-4S] iron-sulfur cluster in the cytoplasm. iron-sulfur cluster repair, encoded by ytfE [b4209].
- 2 Nitric oxide + 2 H+ + 2 [4Fe-4S] iron-sulfur cluster → 2 Fe3+ + 2 [3Fe-4S] damaged iron-sulfur cluster + H2O + Nitrous oxide in the cytoplasm. iron-sulfur cluster damage (nitrous oxide, spontaneous), spontaneous (no gene).
- 2 Fe3+ + FADH2 → 2 Fe2+ + FAD + 2 H+ in the cytoplasm. Fe(III) reduction, encoded by fre [b3844].
- Fe2+ + Protoporphyrin → Protoheme + 2 H+ in the cytoplasm. Ferrochelatase (EC 4.99.1.1), encoded by hemH [b0475].
- 2 IscS with bound sulfur + IscU scaffold protein + FADH2 + 2 Fe2+ → 6 H+ + IscU with bound [2Fe-2S] cluster + FAD + 2 IscS sulfur acceptor protein in the cytoplasm. ISC [2Fe-2S] Synthesis, encoded by cyaY [b3807] and iscS [b2530] and iscU [b2529].
- IscU with bound [2Fe-2S] cluster + 4 H+ → [2Fe-2S] iron-sulfur cluster + IscU scaffold protein in the cytoplasm. ISC [2Fe-2S] Transfer, encoded by iscA [b2528] and iscU [b2529].
- 2 SufSE with bound sulfur + SufBCD scaffold complex + H2O + ATP + 2 Fe2+ + FADH2 → 7 H+ + 2 SufSE sulfur acceptor complex + FAD + ADP + SufBCD with bound [2Fe-2S] cluster + Phosphate in the cytoplasm. SUF [2Fe-2S] Synthesis, encoded by cyaY [b3807] and sufB [b1683] and sufC [b1682] and sufD [b1681] and sufE [b1679] and sufS [b1680].
- 2 SufSE with bound sulfur + H2O + SufBCD with bound [2Fe-2S] cluster + ATP + 2 Fe2+ + FADH2 → SufBCD with two bound [2Fe-2S] clusters + 7 H+ + 2 SufSE sulfur acceptor complex + FAD + ADP + Phosphate in the cytoplasm. SUF [2Fe-2S] Synthesis II, encoded by cyaY [b3807] and sufB [b1683] and sufC [b1682] and sufD [b1681] and sufE [b1679] and sufS [b1680].
- SufBCD with two bound [2Fe-2S] clusters + FADH2 + 2 H+ → SufBCD with bound [4Fe-4S] cluster + FAD in the cytoplasm. SUF [4Fe-4S] Reduction, encoded by sufB [b1683] and sufC [b1682] and sufD [b1681].
- 4 H+ + SufBCD with bound [4Fe-4S] cluster → [4Fe-4S] iron-sulfur cluster + SufBCD scaffold complex in the cytoplasm. SUF [4Fe-4S] Transfer, encoded by sufA [b1684] and sufB [b1683] and sufC [b1682] and sufD [b1681].
- 2 S-Adenosyl-L-methionine + H+ + [4Fe-4S] iron-sulfur cluster + octanoate (protein bound) + NAD+ → 2 5'-Deoxyadenosine + [2Fe-2S] iron-sulfur cluster + lipoate (protein bound) + 2 L-Methionine + NADH + 2 Fe2+ in the cytoplasm. Lipoate synthase, encoded by lipA [b0628].
- 5'-Deoxyadenosine + H2O → 5'-deoxyribose + Adenine in the cytoplasm. 5'-deoxyadenosine nuclosidase, encoded by mtn [b0159].
- Fe2+ + sirohydrochlorin → Siroheme + 3 H+ in the cytoplasm. sirohydrochlorin ferrochelatase (EC 4.99.1.4), encoded by cysG [b3368].
- [2Fe-1S] desulfurated iron-sulfur cluster + SufSE with bound sulfur + SufBCD scaffold complex + H2O + ATP → SufSE sulfur acceptor complex + 5 H+ + ADP + SufBCD with bound [2Fe-2S] cluster + Phosphate in the cytoplasm. SUF [2Fe-2S] regeneration, encoded by sufB [b1683] and sufC [b1682] and sufD [b1681] and sufE [b1679] and sufS [b1680].
- SufBCD with bound [2Fe-2S] cluster + 4 H+ → SufBCD scaffold complex + [2Fe-2S] iron-sulfur cluster in the cytoplasm. SUF [2Fe-2S] Transfer, encoded by sufA [b1684] and sufB [b1683] and sufC [b1682] and sufD [b1681].
- SufSE sulfur acceptor complex + L-Cysteine → SufSE with bound sulfur + L-Alanine in the cytoplasm. SUF Cysteine desulfuration, encoded by sufE [b1679] and sufS [b1680].
- IscS with bound sulfur + MoaD Protein with bound AMP + NADH → MoaD Protein with thiocarboxylate + IscS sulfur acceptor protein + AMP + NAD+ in the cytoplasm. MoaD sulfuration (nadh, assumed), encoded by iscS [b2530] and moaD [b0784].
- cyclic pyranopterin monophosphate + 2 MoaD Protein with thiocarboxylate + Cu2+ → 5 H+ + 2 MoaD Protein with carboxylate + molybdopterin in the cytoplasm. molybdopterin synthase, encoded by moaD [b0784] and moaE [b0785].
- MoaD Protein with carboxylate + ATP + H+ → MoaD Protein with bound AMP + Diphosphate in the cytoplasm. molybdopterin synthase sulfurylase, encoded by moeB [b0826].
- ATP + H+ + molybdopterin → adenylated molybdopterin + Diphosphate in the cytoplasm. molybdopterin adenylyltransferase (EC 2.7.7.75), encoded by mog [b0009].
- molybdenum cofactor + adenylated molybdopterin → AMP + bis-molybdenum cofactor + Cu2+ in the cytoplasm. bis-molybdenum cofactor synthase, encoded by moeA [b0827].
- GTP + bis-molybdenum cofactor + H+ → bis-molybdopterin mono-guanine dinucleotide + Diphosphate in the cytoplasm. bis-molybdopterin guanine dinucleotide synthase (single GDP), encoded by mobA [b3857] or (mobA [b3857] and mobB [b3856]).
- bis-molybdopterin mono-guanine dinucleotide + GTP + H+ → Diphosphate + bis-molybdopterin guanine dinucleotide in the cytoplasm. bis-molybdopterin guanine dinucleotide synthase, encoded by mobA [b3857] or (mobA [b3857] and mobB [b3856]).
- adenylated molybdopterin + tungsten binding cofactor → AMP + Cu2+ + tungsten bispterin cofactor in the cytoplasm. tungsten bispterin cofactor synthase, encoded by moeA [b0827].
- tungsten bispterin cofactor + H+ + GTP → Diphosphate + tungsten bispterin cofactor mono-guanine dinucleotide in the cytoplasm. tungsten bispterin guanine dinucleotide synthase (single GDP), encoded by mobA [b3857] or (mobA [b3857] and mobB [b3856]).
- tungsten bispterin cofactor mono-guanine dinucleotide + H+ + GTP → tungsten bispterin cofactor guanine dinucleotide + Diphosphate in the cytoplasm. tungsten bispterin guanine dinucleotide synthase, encoded by mobA [b3857] or (mobA [b3857] and mobB [b3856]).
- 2 H+ + adenylated molybdopterin + Molybdate → molybdenum cofactor + H2O + AMP + Cu2+ in the cytoplasm. molybdenum cofactor synthase, encoded by moeA [b0827].
- molybdenum cofactor + CTP + H+ → Diphosphate + molybdopterin cytosine dinucleotide in the cytoplasm. molybdopterin cytidine dinucleotide synthase, encoded by mocA [b2877].
- molybdenum cofactor + H+ + GTP → molybdopterin guanine dinucleotide + Diphosphate in the cytoplasm. molybdopterin guanine dinucleotide synthase, encoded by mobA [b3857] or (mobA [b3857] and mobB [b3856]).
- 2 H+ + tungstate + adenylated molybdopterin → tungsten binding cofactor + H2O + AMP + Cu2+ in the cytoplasm. tungsten pterin cofactor synthase, encoded by moeA [b0827].
- L-Glutamate + L-Cysteine + ATP → gamma-L-Glutamyl-L-cysteine + H+ + ADP + Phosphate in the cytoplasm. gamma-glutamylcysteine synthetase (EC 6.3.2.2), encoded by gshA [b2688].
- gamma-L-Glutamyl-L-cysteine + Glycine + ATP → H+ + Reduced glutathione + ADP + Phosphate in the cytoplasm. glutathione synthetase (EC 6.3.2.3), encoded by gshB [b2947].
- Formaldehyde + Reduced glutathione ⇌ hydroxymethylglutathione in the cytoplasm. formaldehyde glutathione ligase (spontaneous) (EC 4.4.1.22), spontaneous (no gene).
- hydroxymethylglutathione + NAD+ ⇌ NADH + H+ + S-Formylglutathione in the cytoplasm. formaldehyde dehydrogenase (EC 1.1.1, 1.1.1.284), encoded by frmA [b0356].
- S-Formylglutathione + H2O → H+ + Reduced glutathione + Formate in the cytoplasm. S-Formylglutathione hydralase (EC 3.1.2.12), encoded by yeiG [b2154] or frmB [b0355].
- Oxidized glutathione + H+ + NADPH ⇌ 2 Reduced glutathione + NADP+ in the cytoplasm. glutathione oxidoreductase (EC 1.8.1.7), encoded by gor [b3500].
- L-Glutamate + tRNA (Glu) + ATP → L-Glutamyl-tRNA(Glu) + AMP + Diphosphate in the cytoplasm. Glutamyl-tRNA synthetase (EC 6.1.1.17), encoded by gltX [b2400].
- H+ + L-Glutamyl-tRNA(Glu) + NADPH → L-Glutamate 1-semialdehyde + NADP+ + tRNA (Glu) in the cytoplasm. glutamyl-tRNA reductase (EC 1.2.1.70), encoded by hemA [b1210].
- L-Glutamate 1-semialdehyde ⇌ 5-Amino-4-oxopentanoate in the cytoplasm. glutamate-1-semialdehyde aminotransferase (EC 5.4.3.8), encoded by hemL [b0154].
- 2 5-Amino-4-oxopentanoate → Porphobilinogen + H+ + 2 H2O in the cytoplasm. porphobilinogen synthase (EC 4.2.1.24), encoded by hemB [b0369].
- 4 Porphobilinogen + H2O → Hydroxymethylbilane + 4 Ammonium in the cytoplasm. hydroxymethylbilane synthase (EC 4.3.1.8), encoded by hemC [b3805].
- Hydroxymethylbilane → Uroporphyrinogen III + H2O in the cytoplasm. uroporphyrinogen-III synthase (EC 4.2.1.75), encoded by hemD [b3804].
- 2 S-Adenosyl-L-methionine + Uroporphyrinogen III → dihydrosirohydrochlorin + H+ + 2 S-Adenosyl-L-homocysteine in the cytoplasm. uroporphyrinogen methyltransferase (EC 2.1.1.107), encoded by hemX [b3803] or cysG [b3368].
- dihydrosirohydrochlorin + NAD+ → NADH + H+ + sirohydrochlorin in the cytoplasm. sirohydrochlorin dehydrogenase (NAD) (EC 1.3.1.76), encoded by cysG [b3368].